A KEGG organism pathway
Organism: Streptomyces aurantiacus (Prokaryotes > Bacteria > Actinomycetota > Streptomyces) (part 8 of 10)
Derived from the reference map by orthology, which does not show that the pathway is active here.

Further reactions
* 3-Methyl-2-oxobutanoic acid <=> [Dihydrolipoyllysine-residue (2-methylpropanoyl)transferase] S-(2-methylpropanoyl)dihydrolipoyllysine. 3-Methyl-2-oxobutanoic acid + Enzyme N6-(lipoyl)lysine <=> [Dihydrolipoyllysine-residue (2-methylpropanoyl)transferase] S-(2-methylpropanoyl)dihydrolipoyllysine + CO2 (R01701, EC 1.2.4.4). Catalysed by 2-oxoisovalerate dehydrogenase E1 component subunit alpha: pdhA; 2-oxoisovalerate dehydrogenase E1 component subunit beta: GCM10017557_42560, GCM10017557_42690.
* 2-Oxobutanoate <=> 2-(alpha-Hydroxypropyl)thiamine diphosphate. 2-Oxobutanoate + Thiamin diphosphate <=> 2-(alpha-Hydroxypropyl)thiamine diphosphate + CO2 (R10996, EC 1.2.4.4). Catalysed by 2-oxoisovalerate dehydrogenase E1 component subunit alpha: pdhA; 2-oxoisovalerate dehydrogenase E1 component subunit beta: GCM10017557_42560, GCM10017557_42690.
* 2-(alpha-Hydroxypropyl)thiamine diphosphate <=> Enzyme N6-(S-propyldihydrolipoyl)lysine. 2-(alpha-Hydroxypropyl)thiamine diphosphate + Enzyme N6-(lipoyl)lysine <=> Enzyme N6-(S-propyldihydrolipoyl)lysine + Thiamin diphosphate (R10997, EC 1.2.4.4). Catalysed by 2-oxoisovalerate dehydrogenase E1 component subunit alpha: pdhA; 2-oxoisovalerate dehydrogenase E1 component subunit beta: GCM10017557_42560, GCM10017557_42690.
* (S)-3-Methyl-2-oxopentanoic acid <=> [Dihydrolipoyllysine-residue (2-methylpropanoyl)transferase] S-(2-methylbutanoyl)dihydrolipoyllysine. (S)-3-Methyl-2-oxopentanoic acid + Enzyme N6-(lipoyl)lysine <=> [Dihydrolipoyllysine-residue (2-methylpropanoyl)transferase] S-(2-methylbutanoyl)dihydrolipoyllysine + CO2 (R04225, EC 1.2.4.4). Catalysed by 2-oxoisovalerate dehydrogenase E1 component subunit alpha: pdhA; 2-oxoisovalerate dehydrogenase E1 component subunit beta: GCM10017557_42560, GCM10017557_42690.
* (S)-2-Methylbutanoyl-CoA <=> [Dihydrolipoyllysine-residue (2-methylpropanoyl)transferase] S-(2-methylbutanoyl)dihydrolipoyllysine. (S)-2-Methylbutanoyl-CoA + Enzyme N6-(dihydrolipoyl)lysine <=> CoA + [Dihydrolipoyllysine-residue (2-methylpropanoyl)transferase] S-(2-methylbutanoyl)dihydrolipoyllysine (R03174, EC 2.3.1.168). Catalysed by 2-oxoisovalerate dehydrogenase E2 component (dihydrolipoyl transacylase): GCM10017557_42570, GCM10017557_42700.
* alpha-D-Glucose <=> D-Fructose (R00878, EC 5.3.1.5). Catalysed by xylose isomerase: xylA (GCM10017557_72820).
* D-Fructose <=> D-Fructose 6-phosphate. ATP + D-Fructose <=> ADP + D-Fructose 6-phosphate (R00760, EC 2.7.1.4). Catalysed by fructokinase: GCM10017557_62920.
* D-Fructose 1-phosphate <=> Glycerone phosphate. D-Fructose 1-phosphate <=> Glycerone phosphate + D-Glyceraldehyde (R02568, EC 4.1.2.13). Catalysed by fructose-bisphosphate aldolase, class II: GCM10017557_02030, fba.
* D-Fructose 1-phosphate <=> D-Fructose 1,6-bisphosphate. ATP + D-Fructose 1-phosphate <=> ADP + D-Fructose 1,6-bisphosphate (R13203, EC 2.7.1.56). Catalysed by 1-phosphofructokinase: GCM10017557_33230.
* D-Fructose <=> D-Fructose 1-phosphate. Protein N(pi)-phospho-L-histidine + D-Fructose <=> Protein histidine + D-Fructose 1-phosphate (R03232, EC 2.7.1.202). Catalysed by fructose PTS system EIIBC or EIIC component: GCM10017557_33220.
* alpha-D-Glucose <=> beta-D-Glucose (R01602, EC 5.1.3.3). Catalysed by aldose 1-epimerase: GCM10017557_44870, GCM10017557_57360.
* beta-D-Glucose <=> beta-D-Glucose 6-phosphate. ATP + beta-D-Glucose <=> ADP + beta-D-Glucose 6-phosphate (R01600, EC 2.7.1.2). Catalysed by glucokinase: GCM10017557_14820, GCM10017557_17820, GCM10017557_37760, glkA, GCM10017557_74910.
* beta-D-Glucose <=> beta-D-Glucose 6-phosphate. Polyphosphate + beta-D-Glucose <=> Polyphosphate + beta-D-Glucose 6-phosphate (R02187, EC 2.7.1.63). Catalysed by polyphosphate glucokinase: GCM10017557_28430.
* alpha-D-Glucose 6-phosphate <=> alpha-D-Glucose. Protein N(pi)-phospho-L-histidine + D-Glucose <=> Protein histidine + alpha-D-Glucose 6-phosphate (R02738, EC 2.7.1.199). Catalysed by sugar PTS system EIIA component: GCM10017557_69420.
* CTP <=> CMP. CTP + H2O <=> CMP + Diphosphate (R00515, EC 3.6.1.-). Catalysed by nucleoside triphosphate pyrophosphatase: GCM10017557_29650.
* CMP <=> Cytidine. CMP + H2O <=> Cytidine + Orthophosphate (R00511, EC 3.1.3.5). Catalysed by 5'-nucleotidase: GCM10017557_39200; 5'-nucleotidase: GCM10017557_52360.
* Cytidine <=> Uridine. Cytidine + H2O <=> Uridine + Ammonia (R01878, EC 3.5.4.5). Catalysed by cytidine deaminase: GCM10017557_02340, GCM10017557_16920, GCM10017557_30010, GCM10017557_52120.
* Uracil <=> Cytosine. Cytosine + H2O <=> Uracil + Ammonia (R00974, EC 3.5.4.1). Catalysed by cytosine/creatinine deaminase: GCM10017557_48930; cytosine/creatinine deaminase: GCM10017557_14570.
* Uracil <=> Pseudouridine 5'-phosphate. Uracil + D-Ribose 5-phosphate <=> Pseudouridine 5'-phosphate + H2O (R01055, EC 4.2.1.70). Catalysed by pseudouridylate synthase: psuG (GCM10017557_62730).
* CMP <=> Cytidine. ATP + Cytidine <=> ADP + CMP (R00513, EC 2.7.1.48). Catalysed by uridine kinase: GCM10017557_29800.
* CMP <=> Cytidine. UTP + Cytidine <=> UDP + CMP (R00516). Catalysed by uridine kinase: GCM10017557_29800.
* CMP <=> Cytidine. GTP + Cytidine <=> GDP + CMP (R00517, EC 2.7.1.48). Catalysed by uridine kinase: GCM10017557_29800.
* CMP <=> Cytidine. dATP + Cytidine <=> dADP + CMP (R01548). Catalysed by uridine kinase: GCM10017557_29800.
* CMP <=> Cytidine. dGTP + Cytidine <=> dGDP + CMP (R02091). Catalysed by uridine kinase: GCM10017557_29800.
* CMP <=> Cytidine. dCTP + Cytidine <=> dCDP + CMP (R02371). Catalysed by uridine kinase: GCM10017557_29800.
* CMP <=> Cytidine. dUTP + Cytidine <=> dUDP + CMP (R02372). Catalysed by uridine kinase: GCM10017557_29800.
* CDP <=> CMP. ATP + CMP <=> ADP + CDP (R00512, EC 2.7.4.25). Catalysed by CMP/dCMP kinase: cmk (GCM10017557_65020).
* dCTP <=> dUTP. dCTP + H2O <=> dUTP + Ammonia (R02325, EC 3.5.4.13). Catalysed by dCTP deaminase: dcd (GCM10017557_44080).
* dUDP <=> dUMP. ATP + dUMP <=> ADP + dUDP (R02098, EC 2.7.4.9). Catalysed by dTMP kinase: GCM10017557_45700, GCM10017557_63590.
* L-Lysine <=> (3S)-3,6-Diaminohexanoate (R00461, EC 5.4.3.2). Catalysed by lysine 2,3-aminomutase: GCM10017557_23940.
* Cadaverine <=> 5-Aminopentanal. Cadaverine + H2O + Oxygen <=> 5-Aminopentanal + Ammonia + Hydrogen peroxide (R06740, EC 1.4.3.21). Catalysed by primary-amine oxidase: GCM10017557_02420, GCM10017557_17450.
* L-Serine <=> Dehydroalanine. L-Serine <=> Dehydroalanine + H2O (R00590, EC 4.3.1.17). Catalysed by L-serine dehydratase: sdaA.
* L-Serine <=> L-Cysteine. L-Serine + Hydrogen sulfide <=> L-Cysteine + H2O (R00891, EC 4.2.1.22). Catalysed by cystathionine beta-synthase: GCM10017557_31990.
* L-Serine <=> 5,10-Methylenetetrahydromethanopterin. L-Serine + 5,6,7,8-Tetrahydromethanopterin <=> 5,10-Methylenetetrahydromethanopterin + Glycine + H2O (R09099, EC 2.1.2.1). Catalysed by glycine hydroxymethyltransferase: GCM10017557_20530, glyA.
* D-Glycerate <=> 2-Hydroxy-3-oxopropanoate. D-Glycerate + NAD+ <=> 2-Hydroxy-3-oxopropanoate + NADH + H+ (R01745, EC 1.1.1.60). Catalysed by 2-hydroxy-3-oxopropionate reductase: GCM10017557_15700, GCM10017557_71580.
* D-Glycerate <=> 2-Hydroxy-3-oxopropanoate. D-Glycerate + NADP+ <=> 2-Hydroxy-3-oxopropanoate + NADPH + H+ (R01747, EC 1.1.1.60). Catalysed by 2-hydroxy-3-oxopropionate reductase: GCM10017557_15700, GCM10017557_71580.
* Chitin <=> N-Acetyl-D-glucosamine. Chitin + H2O <=> N-Acetyl-D-glucosamine + Chitin (R01206, EC 3.2.1.14). Catalysed by chitinase: GCM10017557_25420, GCM10017557_68910.
* Chitosan <=> D-Glucosaminide. Chitosan + H2O <=> D-Glucosaminide + Chitosan (R02833, EC 3.2.1.132). Catalysed by chitosanase: GCM10017557_15620, GCM10017557_61740.
* Chitin <=> Chitobiose. Chitin + H2O <=> Chitobiose + Chitin (R02334, EC 3.2.1.14). Catalysed by chitinase: GCM10017557_25420, GCM10017557_68910.
* Chitobiose <=> N-Acetyl-D-glucosamine. Chitobiose + H2O <=> 2 N-Acetyl-D-glucosamine (R00022, EC 3.2.1.52). Catalysed by beta-N-acetylhexosaminidase: GCM10017557_00720, GCM10017557_26560, GCM10017557_53510; hexosaminidase: GCM10017557_30280, GCM10017557_51350, GCM10017557_52920, GCM10017557_78430.
* Uroporphyrinogen I <=> Coproporphyrinogen I. Uroporphyrinogen I <=> Coproporphyrinogen I + 4 CO2 (R04972, EC 4.1.1.37). Catalysed by uroporphyrinogen decarboxylase: hemE.
* Protoporphyrin <=> Magnesium protoporphyrin. ATP + Protoporphyrin + Magnesium cation + H2O <=> ADP + Orthophosphate + Magnesium protoporphyrin + 2 H+ (R03877, EC 6.6.1.1). Catalysed by magnesium chelatase subunit D: GCM10017557_64090.
* Heme <=> Heme O. Heme + H2O + trans,trans-Farnesyl diphosphate <=> Heme O + Diphosphate (R07411, EC 2.5.1.141). Catalysed by heme o synthase: ctaB (GCM10017557_63120).
* Heme O <=> Heme A. Heme O + H2O + 2 Acceptor <=> Heme A + 2 Reduced acceptor (R07412, EC 1.17.99.9). Catalysed by heme a synthase: GCM10017557_63160.
* Heme <=> Biliverdin. Heme + 6 Reduced ferredoxin + 3 Oxygen + 6 H+ <=> Biliverdin + Fe2+ + CO + 6 Oxidized ferredoxin + 3 H2O (R11579, EC 1.14.15.20). Catalysed by heme oxygenase (biliverdin-producing, ferredoxin): GCM10017557_59450.
* Hydroxyproline <=> L-1-Pyrroline-3-hydroxy-5-carboxylate. Hydroxyproline + NAD+ <=> L-1-Pyrroline-3-hydroxy-5-carboxylate + NADH + H+ (R03291, EC 1.5.1.2). Catalysed by pyrroline-5-carboxylate reductase: proC.
* Hydroxyproline <=> L-1-Pyrroline-3-hydroxy-5-carboxylate. Hydroxyproline + NADP+ <=> L-1-Pyrroline-3-hydroxy-5-carboxylate + NADPH + H+ (R03293, EC 1.5.1.2). Catalysed by pyrroline-5-carboxylate reductase: proC.
* L-Proline <=> D-Proline (R01255, EC 5.1.1.4). Catalysed by proline racemase: GCM10017557_14100.
* alpha-D-Ribose 1-phosphate <=> D-Ribose 5-phosphate (R01057, EC 5.4.2.2). Catalysed by phosphoglucomutase: GCM10017557_80320.
* UMP <=> UTP. UTP + H2O <=> UMP + Diphosphate (R00662, EC 3.6.1.-). Catalysed by nucleoside triphosphate pyrophosphatase: GCM10017557_29650.
* UMP <=> Uridine. UMP + H2O <=> Uridine + Orthophosphate (R00963, EC 3.1.3.5). Catalysed by 5'-nucleotidase: GCM10017557_39200; 5'-nucleotidase: GCM10017557_52360.
* UMP <=> Uracil. UMP + Diphosphate <=> Uracil + 5-Phospho-alpha-D-ribose 1-diphosphate (R00966, EC 2.4.2.9). Catalysed by uracil phosphoribosyltransferase: upp (GCM10017557_40340); pyrimidine operon attenuation protein / uracil phosphoribosyltransferase: pyrR (GCM10017557_68360).
* UMP <=> Uridine. UTP + Uridine <=> UDP + UMP (R00967). Catalysed by uridine kinase: GCM10017557_29800.
* UMP <=> Uridine. GTP + Uridine <=> GDP + UMP (R00968, EC 2.7.1.48). Catalysed by uridine kinase: GCM10017557_29800.
* UMP <=> Uridine. ITP + Uridine <=> IDP + UMP (R00970). Catalysed by uridine kinase: GCM10017557_29800.
* UMP <=> Uridine. dGTP + Uridine <=> dGDP + UMP (R01880). Catalysed by uridine kinase: GCM10017557_29800.
* UMP <=> Uridine. dTTP + Uridine <=> dTDP + UMP (R02097). Catalysed by uridine kinase: GCM10017557_29800.
* UMP <=> Uridine. dCTP + Uridine <=> dCDP + UMP (R02327). Catalysed by uridine kinase: GCM10017557_29800.
* UMP <=> Uridine. dUTP + Uridine <=> dUDP + UMP (R02332). Catalysed by uridine kinase: GCM10017557_29800.
* Thiamin diphosphate <=> Thiamin monophosphate. Thiamin diphosphate + H2O <=> Thiamin monophosphate + Orthophosphate (R00615, EC 3.6.1.-). Catalysed by ribosome biogenesis GTPase / thiamine phosphate phosphatase: rsgA.
* Thiamin diphosphate <=> Thiamin triphosphate. Thiamin diphosphate + ADP <=> Thiamin triphosphate + AMP (R11319, EC 2.7.4.3). Catalysed by adenylate kinase: adk.
* 1-Phosphatidyl-D-myo-inositol <=> Inositol 1-phosphate. 1-Phosphatidyl-D-myo-inositol + H2O <=> Inositol 1-phosphate + 1,2-Diacyl-sn-glycerol (R03332, EC 3.1.4.3). Catalysed by phospholipase C: plcC (GCM10017557_12150).
* Inositol 1-phosphate <=> myo-Inositol. Inositol 1-phosphate + H2O <=> myo-Inositol + Orthophosphate (R01185, EC 3.1.3.25). Catalysed by myo-inositol-1(or 4)-monophosphatase: suhB.
* myo-Inositol <=> 2,4,6/3,5-Pentahydroxycyclohexanone. myo-Inositol + NAD+ <=> 2,4,6/3,5-Pentahydroxycyclohexanone + NADH + H+ (R01183, EC 1.1.1.18). Catalysed by myo-inositol 2-dehydrogenase / D-chiro-inositol 1-dehydrogenase: GCM10017557_14870, GCM10017557_70550, GCM10017557_70580, iolG (GCM10017557_71700), GCM10017557_71720.
* 2,4,6/3,5-Pentahydroxycyclohexanone <=> 3D-3,5/4-Trihydroxycyclohexane-1,2-dione. 2,4,6/3,5-Pentahydroxycyclohexanone <=> 3D-3,5/4-Trihydroxycyclohexane-1,2-dione + H2O (R02782, EC 4.2.1.44). Catalysed by inosose dehydratase: GCM10017557_53800, GCM10017557_71640.
* 3D-3,5/4-Trihydroxycyclohexane-1,2-dione <=> 5-Deoxy-D-glucuronate. 3D-3,5/4-Trihydroxycyclohexane-1,2-dione + H2O <=> 5-Deoxy-D-glucuronate (R08603, EC 3.7.1.22). Catalysed by 3D-(3,5/4)-trihydroxycyclohexane-1,2-dione acylhydrolase (decyclizing): GCM10017557_53810, GCM10017557_70650, GCM10017557_71600.
* 5-Deoxy-D-glucuronate <=> 2-Deoxy-5-keto-D-gluconic acid (R08503, EC 5.3.1.30). Catalysed by 5-deoxy-glucuronate isomerase: GCM10017557_70640.
* 1-Phosphatidyl-D-myo-inositol <=> Phosphatidyl-myo-inositol monomannoside. GDP-D-mannose + 1-Phosphatidyl-D-myo-inositol <=> GDP + Phosphatidyl-myo-inositol monomannoside (R12038, EC 2.4.1.345). Catalysed by phosphatidyl-myo-inositol alpha-mannosyltransferase: GCM10017557_68010.
* Triacylated phosphatidyl-myo-inositol monomannoside <=> Triacylated phosphatidyl-myo-inositol dimannoside. GDP-D-mannose + Triacylated phosphatidyl-myo-inositol monomannoside <=> GDP + Triacylated phosphatidyl-myo-inositol dimannoside (R12041, EC 2.4.1.346). Catalysed by phosphatidyl-myo-inositol dimannoside synthase: GCM10017557_60660.
* Phosphatidyl-myo-inositol monomannoside <=> Phosphatidyl-myo-inositol dimannoside. GDP-D-mannose + Phosphatidyl-myo-inositol monomannoside <=> GDP + Phosphatidyl-myo-inositol dimannoside (R12040, EC 2.4.1.346). Catalysed by phosphatidyl-myo-inositol dimannoside synthase: GCM10017557_60660.
* Menaquinone <=> Menaquinol. Menaquinone + H+ + NADH <=> Menaquinol + NAD+ (R02964, EC 1.6.5.2). Catalysed by NAD(P)H dehydrogenase (quinone): GCM10017557_58340; NAD(P)H dehydrogenase (quinone): wrbA (GCM10017557_24450), GCM10017557_80720; NAD(P)H dehydrogenase (quinone): GCM10017557_31330, GCM10017557_48670, GCM10017557_78310.
* 3,4-Dihydroxybenzoate <=> 4-Carboxy-2-hydroxymuconate semialdehyde. 3,4-Dihydroxybenzoate + Oxygen <=> 4-Carboxy-2-hydroxymuconate semialdehyde (R01632, EC 1.13.11.8). Catalysed by protocatechuate 4,5-dioxygenase, alpha chain: ligA (GCM10017557_16490); protocatechuate 4,5-dioxygenase, beta chain: pcaH (GCM10017557_16500).
* 4-Hydroxybenzoate <=> 3,4-Dihydroxybenzoate. 4-Hydroxybenzoate + Oxygen + NADPH + H+ <=> 3,4-Dihydroxybenzoate + NADP+ + H2O (R01298, EC 1.14.13.2). Catalysed by p-hydroxybenzoate 3-monooxygenase: GCM10017557_32060, GCM10017557_48650, pobA (GCM10017557_80270).
* 2-Polyprenyl-6-methoxy-1,4-benzoquinone <=> 2-Polyprenyl-3-methyl-6-methoxy-1,4-benzoquinone. 2-Polyprenyl-6-methoxy-1,4-benzoquinone + S-Adenosyl-L-methionine <=> 2-Polyprenyl-3-methyl-6-methoxy-1,4-benzoquinone + S-Adenosyl-L-homocysteine (R08774). Catalysed by demethylmenaquinone methyltransferase / 2-methoxy-6-polyprenyl-1,4-benzoquinol methylase: menG.
* 2-Polyprenyl-3-methyl-6-methoxy-1,4-benzoquinone <=> 2-Polyprenyl-3-methyl-5-hydroxy-6-methoxy-1,4-benzoquinone. 2-Polyprenyl-3-methyl-6-methoxy-1,4-benzoquinone + Reduced acceptor + Oxygen <=> 2-Polyprenyl-3-methyl-5-hydroxy-6-methoxy-1,4-benzoquinone + Acceptor + H2O (R08775, EC 1.14.13.-). Catalysed by 3-demethoxyubiquinol 3-hydroxylase: GCM10017557_11140.
* Links Ubiquinol and Ubiquinone. 2 Ubiquinol + Oxygen + 4 H+ <=> 2 Ubiquinone + 2 H2O + 4 H+ (R11325, EC 7.1.1.7). Catalysed by cytochrome bd ubiquinol oxidase subunit I: GCM10017557_41320; cytochrome bd ubiquinol oxidase subunit II: GCM10017557_41310.
* L-Homocysteine <=> L-Methionine. S-Methyl-L-methionine + L-Homocysteine <=> 2 L-Methionine (R11063, EC 2.1.1.10). Catalysed by homocysteine S-methyltransferase: mmuM (GCM10017557_16840).
* meso-2,6-Diaminoheptanedioate <=> UDP-N-acetylmuramoyl-L-alanyl-gamma-D-glutamyl-meso-2,6-diaminopimelate. ATP + UDP-N-acetylmuramoyl-L-alanyl-D-glutamate + meso-2,6-Diaminoheptanedioate <=> ADP + Orthophosphate + UDP-N-acetylmuramoyl-L-alanyl-gamma-D-glutamyl-meso-2,6-diaminopimelate (R02788, EC 6.3.2.13). Catalysed by UDP-N-acetylmuramoyl-L-alanyl-D-glutamate--2,6-diaminopimelate ligase: murE (GCM10017557_61090).
* UDP-N-acetylmuramoyl-L-alanyl-gamma-D-glutamyl-meso-2,6-diaminopimelate <=> UDP-N-acetylmuramoyl-L-alanyl-D-glutamyl-6-carboxy-L-lysyl-D-alanyl-D-alanine. ATP + UDP-N-acetylmuramoyl-L-alanyl-gamma-D-glutamyl-meso-2,6-diaminopimelate + D-Alanyl-D-alanine <=> ADP + Orthophosphate + UDP-N-acetylmuramoyl-L-alanyl-D-glutamyl-6-carboxy-L-lysyl-D-alanyl-D-alanine (R04617, EC 6.3.2.10). Catalysed by UDP-N-acetylmuramoyl-tripeptide--D-alanyl-D-alanine ligase: murF (GCM10017557_61100).
* UDP-N-acetylmuramoyl-L-alanyl-D-glutamyl-6-carboxy-L-lysyl-D-alanyl-D-alanine <=> Undecaprenyl-diphospho-N-acetylmuramoyl-L-alanyl-D-glutamyl-meso-2,6-diaminopimeloyl-D-alanyl-D-alanine. UDP-N-acetylmuramoyl-L-alanyl-D-glutamyl-6-carboxy-L-lysyl-D-alanyl-D-alanine + di-trans,poly-cis-Undecaprenyl phosphate <=> UMP + Undecaprenyl-diphospho-N-acetylmuramoyl-L-alanyl-D-glutamyl-meso-2,6-diaminopimeloyl-D-alanyl-D-alanine (R05630, EC 2.7.8.13). Catalysed by phospho-N-acetylmuramoyl-pentapeptide-transferase: mraY (GCM10017557_61110), mraY (GCM10017557_78070).
* Undecaprenyl-diphospho-N-acetylmuramoyl-L-alanyl-D-glutamyl-meso-2,6-diaminopimeloyl-D-alanyl-D-alanine <=> Undecaprenyl-diphospho-N-acetylmuramoyl-(N-acetylglucosamine)-L-alanyl-D-glutamyl-meso-2,6-diaminopimeloyl-D-alanyl-D-alanine. Undecaprenyl-diphospho-N-acetylmuramoyl-L-alanyl-D-glutamyl-meso-2,6-diaminopimeloyl-D-alanyl-D-alanine + UDP-N-acetyl-alpha-D-glucosamine <=> Undecaprenyl-diphospho-N-acetylmuramoyl-(N-acetylglucosamine)-L-alanyl-D-glutamyl-meso-2,6-diaminopimeloyl-D-alanyl-D-alanine + UDP (R05032, EC 2.4.1.227). Catalysed by UDP-N-acetylglucosamine--N-acetylmuramyl-(pentapeptide) pyrophosphoryl-undecaprenol N-acetylglucosamine transferase: murG (GCM10017557_61140).
* Sucrose <=> D-Glucose + D-Fructose. Sucrose + H2O <=> D-Fructose + D-Glucose (R00801, EC 3.2.1.20, 3.2.1.26). Catalysed by alpha-glucosidase: GCM10017557_03020, GCM10017557_59800, GCM10017557_69380, GCM10017557_79330, GCM10017557_79970; beta-fructofuranosidase: GCM10017557_06750.
* UDP-glucose <=> alpha,alpha'-Trehalose 6-phosphate. UDP-glucose + alpha-D-Glucose 6-phosphate <=> UDP + alpha,alpha'-Trehalose 6-phosphate (R02737, EC 2.4.1.15). Catalysed by trehalose 6-phosphate synthase: GCM10017557_37720.
* alpha,alpha'-Trehalose 6-phosphate <=> alpha,alpha-Trehalose. alpha,alpha'-Trehalose 6-phosphate + H2O <=> alpha,alpha-Trehalose + Orthophosphate (R02778, EC 3.1.3.12). Catalysed by trehalose 6-phosphate phosphatase: GCM10017557_37730.
* Cellulose <=> Cellobiose. Cellulose + H2O <=> Cellulose + Cellobiose (R02886, EC 3.2.1.91). Catalysed by cellulose 1,4-beta-cellobiosidase: GCM10017557_13600.
* Cellobiose <=> D-Glucose. Cellobiose + H2O <=> 2 D-Glucose (R00306, EC 3.2.1.21). Catalysed by beta-glucosidase: GCM10017557_23460, GCM10017557_57490, GCM10017557_70690, GCM10017557_79340; beta-glucosidase: GCM10017557_08270, GCM10017557_52790, GCM10017557_56070, GCM10017557_79230.
* Cellulose <=> Cellodextrin. Cellulose + H2O <=> Cellulose + Cellodextrin (R11307, EC 3.2.1.4). Catalysed by endoglucanase: GCM10017557_05240, GCM10017557_07780, GCM10017557_25080, GCM10017557_36970, GCM10017557_43710, GCM10017557_52400, GCM10017557_68730.
* Cellodextrin <=> Cellobiose. Cellodextrin + (n-2) H2O <=> (n-2) D-Glucose + Cellobiose (R02887, EC 3.2.1.21). Catalysed by beta-glucosidase: GCM10017557_23460, GCM10017557_57490, GCM10017557_70690, GCM10017557_79340; beta-glucosidase: GCM10017557_08270, GCM10017557_52790, GCM10017557_56070, GCM10017557_79230.
* Cellodextrin <=> Cellobiose (R11308, EC 3.2.1.4, 3.2.1.91). Catalysed by endoglucanase: GCM10017557_05240, GCM10017557_07780, GCM10017557_25080, GCM10017557_36970, GCM10017557_43710, GCM10017557_52400, GCM10017557_68730; cellulose 1,4-beta-cellobiosidase: GCM10017557_13600.
* beta-D-Glucoside <=> D-Glucose. beta-D-Glucoside + H2O <=> D-Glucose + ROH (R03527, EC 3.2.1.21). Catalysed by beta-glucosidase: GCM10017557_23460, GCM10017557_57490, GCM10017557_70690, GCM10017557_79340; beta-glucosidase: GCM10017557_08270, GCM10017557_52790, GCM10017557_56070, GCM10017557_79230.
* D-Glucuronolactone <=> D-Glucarate. D-Glucuronolactone + NAD+ + 2 H2O <=> D-Glucarate + NADH + H+ (R02957, EC 1.2.1.3). Catalysed by aldehyde dehydrogenase (NAD+): GCM10017557_00500, GCM10017557_29770, GCM10017557_46320, GCM10017557_58430, GCM10017557_65640.
* D-Glucarate <=> 5-Dehydro-4-deoxy-D-glucarate. D-Glucarate <=> 5-Dehydro-4-deoxy-D-glucarate + H2O (R02752, EC 4.2.1.40). Catalysed by glucarate dehydratase: GCM10017557_33390, GCM10017557_72290.
* 5-Dehydro-4-deoxy-D-glucarate <=> 2,5-Dioxopentanoate. 5-Dehydro-4-deoxy-D-glucarate <=> 2,5-Dioxopentanoate + H2O + CO2 (R02279, EC 4.2.1.41). Catalysed by 5-dehydro-4-deoxyglucarate dehydratase: GCM10017557_63550, GCM10017557_72310.
* D-Glucarate <=> 2-Dehydro-3-deoxy-D-glucarate. D-Glucarate <=> 2-Dehydro-3-deoxy-D-glucarate + H2O (R08056, EC 4.2.1.40). Catalysed by glucarate dehydratase: GCM10017557_33390, GCM10017557_72290.
* L-Xylulose <=> L-Xylulose 1-phosphate. ATP + L-Xylulose <=> ADP + L-Xylulose 1-phosphate (R01902, EC 2.7.1.5). Catalysed by rhamnulokinase: GCM10017557_08460.
* L-Arabinose <=> L-Ribulose (R01761, EC 5.3.1.4). Catalysed by L-arabinose isomerase: araA (GCM10017557_08380).
* O-Succinyl-L-homoserine <=> 2-Oxobutanoate. O-Succinyl-L-homoserine + H2O <=> 2-Oxobutanoate + Succinate + Ammonia (R00999, EC 2.5.1.48). Catalysed by cystathionine gamma-synthase: GCM10017557_29300.
* O-Succinyl-L-homoserine <=> L-Homocysteine. O-Succinyl-L-homoserine + Hydrogen sulfide <=> L-Homocysteine + Succinate (R01288, EC 2.5.1.48). Catalysed by cystathionine gamma-synthase: GCM10017557_29300.
* Indole-3-acetaldehyde <=> Indole-3-acetate. Indole-3-acetaldehyde + NAD+ + H2O <=> Indole-3-acetate + NADH + H+ (R02678, EC 1.2.1.3). Catalysed by aldehyde dehydrogenase (NAD+): GCM10017557_00500, GCM10017557_29770, GCM10017557_46320, GCM10017557_58430, GCM10017557_65640.
* (Indol-3-yl)acetamide <=> Indole-3-acetate. (Indol-3-yl)acetamide + H2O <=> Indole-3-acetate + Ammonia (R03096, EC 3.5.1.4). Catalysed by amidase: GCM10017557_34600, GCM10017557_58720.
* 3-Oxoadipyl-CoA <=> 3-Oxoadipate. Succinyl-CoA + 3-Oxoadipate <=> Succinate + 3-Oxoadipyl-CoA (R02990, EC 2.8.3.6). Catalysed by 3-oxoadipate CoA-transferase, alpha subunit: catI (GCM10017557_34890); 3-oxoadipate CoA-transferase, beta subunit: catJ (GCM10017557_34900).
* 3-Oxoadipate <=> 2-Maleylacetate. 3-Oxoadipate + NAD+ <=> 2-Maleylacetate + NADH + H+ (R02988, EC 1.3.1.32). Catalysed by maleylacetate reductase: GCM10017557_34840.
* 3-Oxoadipate <=> 2-Maleylacetate. 3-Oxoadipate + NADP+ <=> 2-Maleylacetate + NADPH + H+ (R02989, EC 1.3.1.32). Catalysed by maleylacetate reductase: GCM10017557_34840.
* 3,4-Dihydroxyphenylacetaldehyde <=> 3,4-Dihydroxyphenylacetate. 3,4-Dihydroxyphenylacetaldehyde + NAD+ + H2O <=> 3,4-Dihydroxyphenylacetate + NADH + H+ (R03300, EC 1.2.1.39). Catalysed by phenylacetaldehyde dehydrogenase: dhaS.
* L-Formylkynurenine <=> Formylanthranilate. L-Formylkynurenine + H2O <=> Formylanthranilate + L-Alanine (R03936, EC 3.7.1.3). Catalysed by kynureninase: kynU.
* Formylanthranilate <=> Anthranilate. Formylanthranilate + H2O <=> Formate + Anthranilate (R00988, EC 3.5.1.9). Catalysed by arylformamidase: GCM10017557_02320.
* Anthranilate <=> L-Kynurenine. L-Kynurenine + H2O <=> Anthranilate + L-Alanine (R00987, EC 3.7.1.3). Catalysed by kynureninase: kynU.
* 3-Hydroxyanthranilate <=> Cinnavalininate. 2 3-Hydroxyanthranilate + 4 Oxygen <=> Cinnavalininate + 2 Superoxide + 2 Hydrogen peroxide + 2 H+ (R02670, EC 1.11.1.21, 1.11.1.6). Catalysed by catalase: GCM10017557_15140, katA (GCM10017557_26910), katA (GCM10017557_76440); catalase-peroxidase: katG3, katG.
* Nicotinate D-ribonucleotide <=> Nicotinate. Nicotinate D-ribonucleotide + Diphosphate + ADP + Orthophosphate <=> Nicotinate + 5-Phospho-alpha-D-ribose 1-diphosphate + ATP + H2O + H+ (R01724, EC 6.3.4.21). Catalysed by nicotinate phosphoribosyltransferase: GCM10017557_51620.
* Nicotinate <=> Nicotinamide. Nicotinamide + H2O <=> Nicotinate + Ammonia (R01268, EC 3.5.1.19). Catalysed by nicotinamidase/pyrazinamidase: GCM10017557_51610, GCM10017557_79100.
* Nicotinate D-ribonucleotide <=> Deamino-NAD+. Deamino-NAD+ + H2O <=> AMP + Nicotinate D-ribonucleotide (R03004, EC 3.6.1.22). Catalysed by NAD+ diphosphatase: GCM10017557_27140.
* Nicotinate D-ribonucleotide <=> Nicotinate D-ribonucleoside. Nicotinate D-ribonucleotide + H2O <=> Nicotinate D-ribonucleoside + Orthophosphate (R03346, EC 3.1.3.5). Catalysed by 5'-nucleotidase: GCM10017557_39200; 5'-nucleotidase: GCM10017557_52360.
* Nicotinate D-ribonucleoside <=> Nicotinate. Nicotinate D-ribonucleoside + Orthophosphate <=> Nicotinate + alpha-D-Ribose 1-phosphate + H+ (R02295, EC 2.4.2.1). Catalysed by purine-nucleoside phosphorylase: GCM10017557_29720.
* NAD+ <=> NADP+. ATP + NAD+ <=> ADP + NADP+ (R00104, EC 2.7.1.23). Catalysed by NAD+ kinase: nadK2 (GCM10017557_64820).
* NAD+ <=> NADP+. NADPH + NAD+ <=> NADP+ + NADH (R00112, EC 1.6.1.1). Catalysed by NAD(P) transhydrogenase: udhA (GCM10017557_06650).
* NAD+ <=> Nicotinamide. NAD+ + Histone N6-acetyl-L-lysine + H2O <=> Nicotinamide + Histone-L-lysine + O-Acetyl-ADP-ribose + H+ (R10633, EC 2.3.1.286). Catalysed by NAD-dependent protein deacetylase/lipoamidase: cobB2 (GCM10017557_14530).
* NAD+ <=> Nicotinamide. NAD+ + Protein N6-acetyl-L-lysine + H2O <=> Nicotinamide + Protein lysine + O-Acetyl-ADP-ribose + H+ (R10634, EC 2.3.1.286). Catalysed by NAD-dependent protein deacetylase/lipoamidase: cobB2.
* dGDP <=> dGTP. dGTP + Pyruvate <=> dGDP + Phosphoenolpyruvate (R01858, EC 2.7.1.40). Catalysed by pyruvate kinase: GCM10017557_24920, GCM10017557_62080.
* dGDP <=> dGMP. ATP + dGMP <=> ADP + dGDP (R02090, EC 2.7.4.8). Catalysed by guanylate kinase: gmk.
* dCDP <=> dCMP. ATP + dCMP <=> ADP + dCDP (R01665, EC 2.7.4.25). Catalysed by CMP/dCMP kinase: cmk.
* Links Enzyme N6-(lipoyl)lysine + 4-Methyl-2-oxopentanoate and [Dihydrolipoyllysine-residue (2-methylpropanoyl)transferase] S-(3-methylbutanoyl)dihydrolipoyllysine. 4-Methyl-2-oxopentanoate + Enzyme N6-(lipoyl)lysine <=> [Dihydrolipoyllysine-residue (2-methylpropanoyl)transferase] S-(3-methylbutanoyl)dihydrolipoyllysine + CO2 (R01702, EC 1.2.4.4). Catalysed by 2-oxoisovalerate dehydrogenase E1 component subunit alpha: pdhA; 2-oxoisovalerate dehydrogenase E1 component subunit beta: GCM10017557_42560, GCM10017557_42690.
* GDP-mannose <=> GDP-D-mannuronate. GDP-mannose + H2O + 2 NAD+ <=> GDP-D-mannuronate + 2 NADH + 2 H+ (R00880, EC 1.1.1.132). Catalysed by GDP-mannose 6-dehydrogenase: GCM10017557_19510.
* L-Alanine <=> Pyruvate. L-Alanine + NAD+ + H2O <=> Pyruvate + Ammonia + NADH + H+ (R00396, EC 1.4.1.1). Catalysed by alanine dehydrogenase: GCM10017557_64890.
* L-Alanine <=> D-Alanine (R00401, EC 5.1.1.1). Catalysed by alanine racemase: alr (GCM10017557_49850).
* Formate <=> CO2. Formate + NAD+ <=> H+ + CO2 + NADH (R00519, EC 1.17.1.9). Catalysed by formate dehydrogenase major subunit: GCM10017557_74690; formate dehydrogenase iron-sulfur subunit: GCM10017557_74700; formate dehydrogenase subunit gamma: fdoI (GCM10017557_65940).
* Formyl-CoA + Oxalate <=> Oxalyl-CoA + Formate. Formyl-CoA + Oxalate <=> Formate + Oxalyl-CoA (R07290, EC 2.8.3.16). Catalysed by formyl-CoA transferase: frc (GCM10017557_13220).
* L-Citrulline <=> L-Arginine. L-Arginine + H2O <=> L-Citrulline + Ammonia (R00552, EC 3.5.3.6). Catalysed by arginine deiminase: arcA (GCM10017557_18770).
* 4-Guanidinobutanamide <=> 4-Guanidinobutanoate. 4-Guanidinobutanamide + H2O <=> 4-Guanidinobutanoate + Ammonia (R03180, EC 3.5.1.4). Catalysed by amidase: GCM10017557_34600, GCM10017557_58720.
* Indole <=> L-Tryptophan. L-Serine + Indole <=> L-Tryptophan + H2O (R00674, EC 4.2.1.20). Catalysed by tryptophan synthase alpha chain: trpA; tryptophan synthase beta chain: trpB.
* 3-Dehydroshikimate <=> Shikimate. Shikimate + NAD+ <=> 3-Dehydroshikimate + NADH + H+ (R06847, EC 1.1.1.24). Catalysed by quinate/shikimate dehydrogenase (NAD+): aroE (GCM10017557_12750).
* Pyridoxal phosphate <=> Pyridoxamine phosphate. Pyridoxamine phosphate + H2O + Oxygen <=> Pyridoxal phosphate + Ammonia + Hydrogen peroxide (R00277, EC 1.4.3.5). Catalysed by pyridoxamine 5'-phosphate oxidase: GCM10017557_36190, pdxH.
* D-Gluconic acid <=> D-Glucono-1,5-lactone. D-Glucono-1,5-lactone + H2O <=> D-Gluconic acid (R01519, EC 3.1.1.17). Catalysed by gluconolactonase: GCM10017557_05460.
* D-Gluconic acid <=> 6-Phospho-D-gluconate. ATP + D-Gluconic acid <=> ADP + 6-Phospho-D-gluconate (R01737, EC 2.7.1.12). Catalysed by gluconokinase: GCM10017557_65990.
* O-Phospho-L-serine <=> L-Cysteine. O-Phospho-L-serine + Hydrogen sulfide <=> L-Cysteine + Orthophosphate (R07274, EC 2.5.1.47). Catalysed by cysteine synthase: GCM10017557_75220.
* O-Phospho-L-serine <=> S-Sulfo-L-cysteine. O-Phospho-L-serine + Thiosulfate <=> S-Sulfo-L-cysteine + Orthophosphate (R12092, EC 2.8.5.1). Catalysed by S-sulfo-L-cysteine synthase (3-phospho-L-serine-dependent): cysK2 (GCM10017557_07060).
* Tryptamine <=> Indole-3-acetaldehyde. Tryptamine + H2O + Oxygen <=> Indole-3-acetaldehyde + Ammonia + Hydrogen peroxide (R02173, EC 1.4.3.4). Catalysed by monoamine oxidase: GCM10017557_05330.

This pathway is Metabolic pathways - Streptomyces aurantiacus.
KEGG pathway sgm01100
